L-arabinose degradation I in an organism or community that the file does not name
Subsystem of UTI89 (PaulineGHG/aucomana), a genome-scale metabolic model of an organism or community that the file does not name. It holds 3 reactions and 5 genes.

1. L-arabinose isomerase
   L-Arabinose ⇌ L-ribulose  (cytosol)
   Genes: UTI89_C0067

2. L-ribulokinase
   ATP + L-ribulose → L-ribulose 5-phosphate + ADP + H+  (cytosol)
   Genes: UTI89_C0068

3. probable sugar isomerase SgaE
   L-ribulose 5-phosphate ⇌ D-xylulose 5-phosphate  (cytosol)
   Genes: (UTI89_C4127) or (UTI89_C4798) or (UTI89_C0066)